One subsystem of mcadre_results (LewisLabUCSD/iCHO3K), a genome-scale metabolic model of Homo sapiens: 4 reactions and 11 genes.

- H+ + L-Histidine => CO2 + Histamine in the cytosol. histidine decarboxylase (EC 4.1.1.22, 4.1.1.28), encoded by (DDC) or (HDC).
- S-Adenosyl-L-methionine + Histamine => S-Adenosyl-L-homocysteine + H+ + N-Methylhistamine in the cytosol. S-Adenosyl-L-methionine:histamine N-tele-methyltransferase (EC 2.1.1.8), encoded by HNMT.
- H2O + N-Methylhistamine + O2 => 3-Methylimidazole acetaldehyde + Hydrogen peroxide + Ammonium in the cytosol. N-Methylhistamine:oxygen oxidoreductase (deaminating), encoded by (AOC1) or (AOC2) or (AOC3) or (AOC2).
- 3-Methylimidazole acetaldehyde + H2O + NAD+ => 3-Methylimidazoleacetic acid + 2 H+ + NADH in the cytosol. 3-Methylimidazole acetaldehyde:NAD+ oxidoreductase, encoded by (ALDH3A1) or (ALDH3B1) or (MAOB) or (ALDH3B2) or (ALDH1A3).

Subsystem: Histidine Metabolism